Path2Models BMID000000140555: Ubiquinone and other terpenoid-quinone biosynthesis
Organism: Brucella melitensis (strain M5-90)
18 reactions and 12 genes.
The model assigns no subsystems; reactions are grouped by the KEGG pathway of their KEGG reaction, so a group may be only a fragment of its pathway. Arrows are two-way because the pipeline did not curate directions.

1. S-adenosyl-L-methionine:3-(all-trans-octaprenyl)benzene-1,2-diol 2-O-methyltransferase, EC 2.1.1.222, 2.1.1.64
   H(+) + 2-methoxy-6-(all-trans-octaprenyl)phenol + S-adenosyl-L-homocysteine <=> S-adenosyl-L-methionine + 3-(all-trans-octaprenyl)benzene-1,2-diol  (intracellular)
   Genes: BM590_A1859
   KEGG R04988

2. R04987, EC 1.14.13.-
   3-(all-trans-octaprenyl)benzene-1,2-diol + H2O + NADP(+) <=> H(+) + 2-octaprenylphenol + dioxygen + NADPH  (intracellular)
   Genes: BM590_B1039
   KEGG R04987

3. 3-octaprenyl-4-hydroxybenzoate carboxy-lyase, EC 4.1.1.-
   H(+) + 4-hydroxy-3-octaprenylbenzoate <=> CO(2) + 2-octaprenylphenol  (intracellular)
   Genes: BM590_B0286 or BM590_B0287
   KEGG R04986

4. 4-hydroxy-3-polyprenylbenzoate carboxy-lyase, EC 4.1.1.-
   H(+) + 4-Hydroxy-3-polyprenylbenzoate <=> CO(2) + 2-Polyprenylphenol  (intracellular)
   Genes: BM590_B0286 or BM590_B0287
   KEGG R04985

5. 2-polyprenylphenol,NADPH:oxygen oxidoreductase (6-hydroxylating)
   H2O + NADP(+) + 2-Polyprenyl-6-hydroxyphenol <=> H(+) + dioxygen + 2-Polyprenylphenol + NADPH  (intracellular)
   Genes: BM590_B1039
   KEGG R08768

6. R08773, EC 1.14.13.-
   H2O + 2-Polyprenyl-6-methoxy-1,4-benzoquinone <=> dioxygen + 2-Polyprenyl-6-methoxyphenol  (intracellular)
   Genes: BM590_A1884 or BM590_B0545
   KEGG R08773

7. S-adenosyl-L-methionine:3-polyprenylcatechol 1-O-methyltransferase, EC 2.1.1.222
   H(+) + S-adenosyl-L-homocysteine + 2-Polyprenyl-6-methoxyphenol <=> S-adenosyl-L-methionine + 2-Polyprenyl-6-hydroxyphenol  (intracellular)
   Genes: BM590_A1859
   KEGG R08769

8. R08781, EC 2.1.1.114, 2.1.1.64
   S-adenosyl-L-homocysteine + Ubiquinone <=> S-adenosyl-L-methionine + 2-Polyprenyl-3-methyl-5-hydroxy-6-methoxy-1,4-benzoquinone  (intracellular)
   Genes: BM590_A1859
   KEGG R08781

9. R05614, EC 2.1.1.64
   H(+) + S-adenosyl-L-homocysteine + Ubiquinone-8 <=> S-adenosyl-L-methionine + 5-hydroxy-6-methoxy-3-methyl-2-octaprenyl-1,4-benzoquinone  (intracellular)
   Genes: BM590_A1859
   KEGG R05614

10. R06859, EC 2.1.1.163
   H(+) + Phylloquinone + S-adenosyl-L-homocysteine <=> S-adenosyl-L-methionine + demethylphylloquinone  (intracellular)
   Genes: BM590_B1040
   KEGG R06859

11. S-adenosyl-L-methione:demethylmenaquinone methyltransferase, EC 2.1.1.163
   H(+) + S-adenosyl-L-homocysteine + Menaquinone <=> S-adenosyl-L-methionine + 2-Demethylmenaquinone  (intracellular)
   Genes: BM590_B1040
   KEGG R04993

12. R08774, EC 2.1.1.201
   S-adenosyl-L-homocysteine + 2-Polyprenyl-3-methyl-6-methoxy-1,4-benzoquinone <=> S-adenosyl-L-methionine + 2-Polyprenyl-6-methoxy-1,4-benzoquinone  (intracellular)
   Genes: BM590_B1040
   KEGG R08774

13. methyltransferase, EC 2.1.1.163, 2.1.1.201
   H(+) + S-adenosyl-L-homocysteine + 2-Octaprenyl-3-methyl-6-methoxy-1,4-benzoquinone <=> S-adenosyl-L-methionine + 6-methoxy-2-octaprenyl-1,4-benzoquinone  (intracellular)
   Genes: BM590_B1040
   KEGG R04990

14. R04989, EC 1.14.13.-
   2-methoxy-6-(all-trans-octaprenyl)phenol + dioxygen + NADPH <=> 6-methoxy-2-octaprenyl-1,4-benzoquinone + H2O + NADP(+)  (intracellular)
   Genes: BM590_A1884 or BM590_B0545
   KEGG R04989

15. chorismate hydroxymutase, EC 5.4.4.2, 5.4.99.6
   chorismate(2-) <=> isochorismate(2-)  (intracellular)
   Genes: BM590_B0017
   KEGG R01717

16. L-tyrosine:2-oxoglutarate aminotransferase, EC 2.6.1.1, 2.6.1.5, 2.6.1.57, 2.6.1.9
   2-oxoglutarate + L-tyrosine zwitterion <=> 3-(4-hydroxyphenyl)pyruvate + L-glutamate  (intracellular)
   Genes: BM590_A1493 or BM590_A0653 or BM590_A1974
   KEGG R00734

17. Polyisopentenylpyrolinate:4-hydroxybenzoate nonaprenyltransferase, EC 2.5.1.-, 2.5.1.39
   H(+) + diphosphate(3-) + 4-Hydroxy-3-polyprenylbenzoate <=> 4-hydroxybenzoate + all-trans-Polyprenyl diphosphate  (intracellular)
   Genes: BM590_A0435
   KEGG R05000

18. all-trans-octaprenyl-diphosphate:4-hydroxybenzoate 3-octaprenyltransferase, EC 2.5.1.-, 2.5.1.39
   4-hydroxybenzoate + all-trans-Octaprenyl diphosphate <=> diphosphate(3-) + 4-hydroxy-3-octaprenylbenzoate  (intracellular)
   Genes: BM590_A0435
   KEGG R05615

Genes: BM590_A1859, BM590_B1039, BM590_B0286, BM590_B0287, BM590_B0017, BM590_A0435, BM590_B1040, BM590_A1884, BM590_B0545, BM590_A1493, BM590_A0653, BM590_A1974